Pathway: Biosynthesis of amino acids - Mycobacterium adipatum
KEGG pathway madi01230
Organism: Mycobacterium adipatum (Prokaryotes > Bacteria > Actinomycetota > Mycobacterium)
Projected from a reference pathway through KEGG orthologs, so not all of it need apply to this organism.
Only part of this genome's gene assignments is listed here.
Class: Pathway map

This map presents a modular architecture of the biosynthesis pathways of twenty amino acids, which may be viewed as consisting of the core part and its extensions. The core part is the KEGG module for conversion of three-carbon compounds from glyceraldehyde-3P to pyruvate, together with the pathways around serine and glycine. This KEGG module is the most conserved one in the KEGG MODULE database and is found in almost all the completely sequenced genomes. The extensions are the pathways containing the reaction modules RM001, RM033, RM032, and RM002 for biosynthesis of branched-chain amino acids (left) and basic amino acids (bottom), and the pathways for biosynthesis of histidine and aromatic amino acids (top right). It is interesting to note that the so-called essential amino acids that cannot be synthesized in human and other organisms generally appear in these extensions. Furthermore, the bottom extension of basic amino acids appears to be most divergent containing multiple pathways for lysine biosynthesis and multiple gene sets for arginine biosynthesis.

## Valine/isoleucine biosynthesis, pyruvate => valine / 2-oxobutanoate => isoleucine (module M00019, complete in this genome)
(1) Pyruvate => (S)-2-Acetolactate. (S)-2-Acetolactate + CO2 <=> 2 Pyruvate (R00226, EC 2.2.1.6). Catalysed by acetolactate synthase I/II/III large subunit: A7U43_20450; acetolactate synthase I/III small subunit: A7U43_20445.
(2) (S)-2-Acetolactate <=> 3-Hydroxy-3-methyl-2-oxobutanoic acid (R05071, EC 1.1.1.86). Catalysed by ketol-acid reductoisomerase: A7U43_20440.
(3) 3-Hydroxy-3-methyl-2-oxobutanoic acid => (R)-2,3-Dihydroxy-3-methylbutanoate. (R)-2,3-Dihydroxy-3-methylbutanoate + NADP+ <=> 3-Hydroxy-3-methyl-2-oxobutanoic acid + NADPH + H+ (R04440, EC 1.1.1.86). Catalysed by ketol-acid reductoisomerase: A7U43_20440.
  Alternative to steps 2-3: (S)-2-Acetolactate => (R)-2,3-Dihydroxy-3-methylbutanoate. (R)-2,3-Dihydroxy-3-methylbutanoate + NADP+ <=> (S)-2-Acetolactate + NADPH + H+ (R04439, EC 1.1.1.86). Catalysed by ketol-acid reductoisomerase: A7U43_20440.
(4) (R)-2,3-Dihydroxy-3-methylbutanoate => 3-Methyl-2-oxobutanoic acid. (R)-2,3-Dihydroxy-3-methylbutanoate <=> 3-Methyl-2-oxobutanoic acid + H2O (R04441, EC 4.2.1.9). Catalysed by dihydroxy-acid dehydratase: A7U43_01370, A7U43_16900.
(5) 3-Methyl-2-oxobutanoic acid <=> L-Valine. L-Valine + 2-Oxoglutarate <=> 3-Methyl-2-oxobutanoic acid + L-Glutamate (R01214, EC 2.6.1.42). Catalysed by branched-chain amino acid aminotransferase: A7U43_13530, A7U43_27130.
(6) New starting compound: 2-Oxobutanoate => (S)-2-Aceto-2-hydroxybutanoate. Pyruvate + 2-Oxobutanoate <=> (S)-2-Aceto-2-hydroxybutanoate + CO2 (R08648, EC 2.2.1.6). Catalysed by acetolactate synthase I/II/III large subunit: A7U43_20450; acetolactate synthase I/III small subunit: A7U43_20445.
(7) (S)-2-Aceto-2-hydroxybutanoate <=> (R)-3-Hydroxy-3-methyl-2-oxopentanoate (R05069, EC 1.1.1.86). Catalysed by ketol-acid reductoisomerase: A7U43_20440.
(8) (R)-3-Hydroxy-3-methyl-2-oxopentanoate => (R)-2,3-Dihydroxy-3-methylpentanoate. (R)-2,3-Dihydroxy-3-methylpentanoate + NADP+ <=> (R)-3-Hydroxy-3-methyl-2-oxopentanoate + NADPH + H+ (R05068, EC 1.1.1.86). Catalysed by ketol-acid reductoisomerase: A7U43_20440.
(9) (R)-2,3-Dihydroxy-3-methylpentanoate => (S)-3-Methyl-2-oxopentanoic acid. (R)-2,3-Dihydroxy-3-methylpentanoate <=> (S)-3-Methyl-2-oxopentanoic acid + H2O (R05070, EC 4.2.1.9). Catalysed by dihydroxy-acid dehydratase: A7U43_01370, A7U43_16900.
(10) (S)-3-Methyl-2-oxopentanoic acid <=> L-Isoleucine. L-Isoleucine + 2-Oxoglutarate <=> (S)-3-Methyl-2-oxopentanoic acid + L-Glutamate (R02199, EC 2.6.1.42). Catalysed by branched-chain amino acid aminotransferase: A7U43_13530, A7U43_27130.

## Lysine biosynthesis, succinyl-DAP pathway, aspartate => lysine (module M00016, complete in this genome)
(1) L-Aspartate => 4-Phospho-L-aspartate. ATP + L-Aspartate <=> ADP + 4-Phospho-L-aspartate (R00480, EC 2.7.2.4). Catalysed by aspartate kinase: A7U43_05370.
(2) 4-Phospho-L-aspartate => L-Aspartate 4-semialdehyde. L-Aspartate 4-semialdehyde + Orthophosphate + NADP+ <=> 4-Phospho-L-aspartate + NADPH + H+ (R02291, EC 1.2.1.11). Catalysed by aspartate-semialdehyde dehydrogenase: A7U43_05375.
(3) L-Aspartate 4-semialdehyde => (2S,4S)-4-Hydroxy-2,3,4,5-tetrahydrodipicolinate. L-Aspartate 4-semialdehyde + Pyruvate <=> (2S,4S)-4-Hydroxy-2,3,4,5-tetrahydrodipicolinate + H2O (R10147, EC 4.3.3.7). Catalysed by 4-hydroxy-tetrahydrodipicolinate synthase: A7U43_18950, A7U43_22525.
(4) (2S,4S)-4-Hydroxy-2,3,4,5-tetrahydrodipicolinate => 2,3,4,5-Tetrahydrodipicolinate. 2,3,4,5-Tetrahydrodipicolinate + NAD+ + H2O <=> (2S,4S)-4-Hydroxy-2,3,4,5-tetrahydrodipicolinate + NADH + H+ (R04198, EC 1.17.1.8). Catalysed by 4-hydroxy-tetrahydrodipicolinate reductase: A7U43_00465, A7U43_19005. Alternatively: 2,3,4,5-Tetrahydrodipicolinate + NADP+ + H2O <=> (2S,4S)-4-Hydroxy-2,3,4,5-tetrahydrodipicolinate + NADPH + H+ (R04199, EC 1.17.1.8). Catalysed by 4-hydroxy-tetrahydrodipicolinate reductase: A7U43_00465, A7U43_19005.
(5) 2,3,4,5-Tetrahydrodipicolinate => N-Succinyl-2-L-amino-6-oxoheptanedioate. Succinyl-CoA + 2,3,4,5-Tetrahydrodipicolinate + H2O <=> CoA + N-Succinyl-2-L-amino-6-oxoheptanedioate (R04365, EC 2.3.1.117). Catalysed by 2,3,4,5-tetrahydropyridine-2,6-dicarboxylate N-succinyltransferase: A7U43_09855.
(6) N-Succinyl-2-L-amino-6-oxoheptanedioate => N-Succinyl-LL-2,6-diaminoheptanedioate. N-Succinyl-LL-2,6-diaminoheptanedioate + 2-Oxoglutarate <=> N-Succinyl-2-L-amino-6-oxoheptanedioate + L-Glutamate (R04475, EC 2.6.1.17). Catalysed by acetylornithine/N-succinyldiaminopimelate aminotransferase: A7U43_14425; N-succinyldiaminopimelate aminotransferase: A7U43_07855.
(7) N-Succinyl-LL-2,6-diaminoheptanedioate => LL-2,6-Diaminoheptanedioate. N-Succinyl-LL-2,6-diaminoheptanedioate + H2O <=> Succinate + LL-2,6-Diaminoheptanedioate (R02734, EC 3.5.1.18). Catalysed by succinyl-diaminopimelate desuccinylase: A7U43_09860.
(8) LL-2,6-Diaminoheptanedioate <=> meso-2,6-Diaminoheptanedioate (R02735, EC 5.1.1.7). Catalysed by diaminopimelate epimerase: A7U43_18785.
(9) meso-2,6-Diaminoheptanedioate => L-Lysine. meso-2,6-Diaminoheptanedioate <=> L-Lysine + CO2 (R00451, EC 4.1.1.20). Catalysed by diaminopimelate decarboxylase: A7U43_10615.

## Histidine biosynthesis, PRPP => histidine (module M00026, complete in this genome)
(1) 5-Phospho-alpha-D-ribose 1-diphosphate => 1-(5-Phospho-D-ribosyl)-ATP. 1-(5-Phospho-D-ribosyl)-ATP + Diphosphate <=> ATP + 5-Phospho-alpha-D-ribose 1-diphosphate (R01071, EC 2.4.2.17). Catalysed by ATP phosphoribosyltransferase: A7U43_16780.
(2) 1-(5-Phospho-D-ribosyl)-ATP => Phosphoribosyl-AMP. 1-(5-Phospho-D-ribosyl)-ATP + H2O <=> Phosphoribosyl-AMP + Diphosphate (R04035, EC 3.6.1.31). Catalysed by phosphoribosyl-ATP pyrophosphohydrolase: A7U43_16785.
(3) Phosphoribosyl-AMP => 5-(5-Phospho-D-ribosylaminoformimino)-1-(5-phosphoribosyl)-imidazole-4-carboxamide. Phosphoribosyl-AMP + H2O <=> 5-(5-Phospho-D-ribosylaminoformimino)-1-(5-phosphoribosyl)-imidazole-4-carboxamide (R04037, EC 3.5.4.19). Catalysed by phosphoribosyl-AMP cyclohydrolase: A7U43_16990.
(4) 5-(5-Phospho-D-ribosylaminoformimino)-1-(5-phosphoribosyl)-imidazole-4-carboxamide <=> N-(5'-Phospho-D-1'-ribulosylformimino)-5-amino-1-(5''-phospho-D-ribosyl)-4-imidazolecarboxamide (R04640, EC 5.3.1.16). Catalysed by phosphoribosyl isomerase A: A7U43_17005.
(5) N-(5'-Phospho-D-1'-ribulosylformimino)-5-amino-1-(5''-phospho-D-ribosyl)-4-imidazolecarboxamide => D-erythro-1-(Imidazol-4-yl)glycerol 3-phosphate. N-(5'-Phospho-D-1'-ribulosylformimino)-5-amino-1-(5''-phospho-D-ribosyl)-4-imidazolecarboxamide + L-Glutamine <=> D-erythro-1-(Imidazol-4-yl)glycerol 3-phosphate + 1-(5'-Phosphoribosyl)-5-amino-4-imidazolecarboxamide + L-Glutamate (R04558, EC 4.3.2.10). Catalysed by imidazole glycerol-phosphate synthase subunit HisF: A7U43_16995; imidazole glycerol-phosphate synthase subunit HisH: A7U43_17010.
(6) D-erythro-1-(Imidazol-4-yl)glycerol 3-phosphate => 3-(Imidazol-4-yl)-2-oxopropyl phosphate. D-erythro-1-(Imidazol-4-yl)glycerol 3-phosphate <=> 3-(Imidazol-4-yl)-2-oxopropyl phosphate + H2O (R03457, EC 4.2.1.19). Catalysed by imidazoleglycerol-phosphate dehydratase: A7U43_17015.
(7) 3-(Imidazol-4-yl)-2-oxopropyl phosphate => L-Histidinol phosphate. L-Histidinol phosphate + 2-Oxoglutarate <=> 3-(Imidazol-4-yl)-2-oxopropyl phosphate + L-Glutamate (R03243, EC 2.6.1.9). Catalysed by histidinol-phosphate aminotransferase: A7U43_04985, A7U43_13335, A7U43_17020.
(8) L-Histidinol phosphate => L-Histidinol. L-Histidinol phosphate + H2O <=> L-Histidinol + Orthophosphate (R03013, EC 3.1.3.15). Catalysed by histidinol-phosphatase: A7U43_22150.
(9) L-Histidinol => L-Histidinal. L-Histidinol + NAD+ <=> L-Histidinal + NADH + H+ (R03012, EC 1.1.1.23). Catalysed by histidinol dehydrogenase: A7U43_17025.
(10) L-Histidinal => L-Histidine. L-Histidinal + H2O + NAD+ <=> L-Histidine + NADH + H+ (R01163, EC 1.1.1.23). Catalysed by histidinol dehydrogenase: A7U43_17025.

## Shikimate pathway, phosphoenolpyruvate + erythrose-4P => chorismate (module M00022, complete in this genome)
(1) Phosphoenolpyruvate + D-Erythrose 4-phosphate => 2-Dehydro-3-deoxy-D-arabino-heptonate 7-phosphate. Phosphoenolpyruvate + D-Erythrose 4-phosphate + H2O <=> 2-Dehydro-3-deoxy-D-arabino-heptonate 7-phosphate + Orthophosphate (R01826, EC 2.5.1.54). Catalysed by 3-deoxy-7-phosphoheptulonate synthase: A7U43_13705, A7U43_18440.
(2) 2-Dehydro-3-deoxy-D-arabino-heptonate 7-phosphate => 3-Dehydroquinate. 2-Dehydro-3-deoxy-D-arabino-heptonate 7-phosphate <=> 3-Dehydroquinate + Orthophosphate (R03083, EC 4.2.3.4). Catalysed by 3-dehydroquinate synthase: A7U43_17845.
(3) 3-Dehydroquinate => 3-Dehydroshikimate. 3-Dehydroquinate <=> 3-Dehydroshikimate + H2O (R03084, EC 4.2.1.10). Catalysed by 3-dehydroquinate dehydratase II: A7U43_22815.
(4) 3-Dehydroshikimate => Shikimate. Shikimate + NADP+ <=> 3-Dehydroshikimate + NADPH + H+ (R02413, EC 1.1.1.25). Catalysed by shikimate dehydrogenase: A7U43_24170.
(5) Shikimate => Shikimate 3-phosphate. ATP + Shikimate <=> ADP + Shikimate 3-phosphate (R02412, EC 2.7.1.71). Catalysed by shikimate kinase: A7U43_17850.
(6) Shikimate 3-phosphate => 5-O-(1-Carboxyvinyl)-3-phosphoshikimate. Phosphoenolpyruvate + Shikimate 3-phosphate <=> Orthophosphate + 5-O-(1-Carboxyvinyl)-3-phosphoshikimate (R03460, EC 2.5.1.19). Catalysed by 3-phosphoshikimate 1-carboxyvinyltransferase: A7U43_22910.
(7) 5-O-(1-Carboxyvinyl)-3-phosphoshikimate => Chorismate. 5-O-(1-Carboxyvinyl)-3-phosphoshikimate <=> Chorismate + Orthophosphate (R01714, EC 4.2.3.5). Catalysed by chorismate synthase: A7U43_17855.

## Glycolysis, core module involving three-carbon compounds (module M00002, complete in this genome)
(1) Glycerone phosphate <=> D-Glyceraldehyde 3-phosphate. D-Glyceraldehyde 3-phosphate <=> Glycerone phosphate (R01015, EC 5.3.1.1). Catalysed by triosephosphate isomerase (TIM): A7U43_17590.
(2) D-Glyceraldehyde 3-phosphate <=> 3-Phospho-D-glyceroyl phosphate. D-Glyceraldehyde 3-phosphate + Orthophosphate + NAD+ <=> 3-Phospho-D-glyceroyl phosphate + NADH + H+ (R01061, EC 1.2.1.12). Catalysed by glyceraldehyde 3-phosphate dehydrogenase (phosphorylating): A7U43_17600.
(3) 3-Phospho-D-glyceroyl phosphate <=> 3-Phospho-D-glycerate. ATP + 3-Phospho-D-glycerate <=> ADP + 3-Phospho-D-glyceroyl phosphate (R01512, EC 2.7.2.3). Catalysed by phosphoglycerate kinase: pgk (A7U43_17595).
(4) 3-Phospho-D-glycerate <=> 2-Phospho-D-glycerate. 2-Phospho-D-glycerate <=> 3-Phospho-D-glycerate (R01518, EC 5.4.2.11). Catalysed by 2,3-bisphosphoglycerate-dependent phosphoglycerate mutase: A7U43_26480.
(5) 2-Phospho-D-glycerate <=> Phosphoenolpyruvate. 2-Phospho-D-glycerate <=> Phosphoenolpyruvate + H2O (R00658, EC 4.2.1.11). Catalysed by enolase 1/2/3: A7U43_23980.
(6) Phosphoenolpyruvate => Pyruvate. ATP + Pyruvate <=> ADP + Phosphoenolpyruvate (R00200, EC 2.7.1.40). Catalysed by pyruvate kinase: A7U43_13930, A7U43_17745.

## Threonine biosynthesis, aspartate => homoserine => threonine (module M00018, complete in this genome)
(1) L-Aspartate => 4-Phospho-L-aspartate. Reaction R00480 (A7U43_05370), as in step 1 of module M00016.
(2) 4-Phospho-L-aspartate => L-Aspartate 4-semialdehyde. Reaction R02291 (A7U43_05375), as in step 2 of module M00016.
(3) L-Aspartate 4-semialdehyde => L-Homoserine. L-Homoserine + NAD+ <=> L-Aspartate 4-semialdehyde + NADH + H+ (R01773, EC 1.1.1.3). Catalysed by homoserine dehydrogenase: A7U43_10620. Alternatively: L-Homoserine + NADP+ <=> L-Aspartate 4-semialdehyde + NADPH + H+ (R01775, EC 1.1.1.3). Catalysed by homoserine dehydrogenase: A7U43_10620.
(4) L-Homoserine => O-Phospho-L-homoserine. ATP + L-Homoserine <=> ADP + O-Phospho-L-homoserine (R01771, EC 2.7.1.39). Catalysed by homoserine kinase: A7U43_10630.
(5) O-Phospho-L-homoserine => L-Threonine. O-Phospho-L-homoserine + H2O <=> L-Threonine + Orthophosphate (R01466, EC 4.2.3.1). Catalysed by threonine synthase: A7U43_10625.

## Ornithine biosynthesis, glutamate => ornithine (module M00028, complete in this genome)
(1) L-Glutamate => N-Acetyl-L-glutamate. Acetyl-CoA + L-Glutamate <=> CoA + N-Acetyl-L-glutamate (R00259, EC 2.3.1.1). Catalysed by amino-acid N-acetyltransferase: A7U43_18915; glutamate N-acetyltransferase / amino-acid N-acetyltransferase: A7U43_14415; N-acetylglutamate synthase: A7U43_26855.
(2) N-Acetyl-L-glutamate => N-Acetyl-L-glutamate 5-phosphate. ATP + N-Acetyl-L-glutamate <=> ADP + N-Acetyl-L-glutamate 5-phosphate (R02649, EC 2.7.2.8). Catalysed by acetylglutamate kinase: A7U43_14420.
(3) N-Acetyl-L-glutamate 5-phosphate => N-Acetyl-L-glutamate 5-semialdehyde. N-Acetyl-L-glutamate 5-semialdehyde + Orthophosphate + NADP+ <=> N-Acetyl-L-glutamate 5-phosphate + NADPH + H+ (R03443, EC 1.2.1.38). Catalysed by N-acetyl-gamma-glutamyl-phosphate reductase: A7U43_14410.
(4) N-Acetyl-L-glutamate 5-semialdehyde => N-Acetylornithine. N-Acetylornithine + 2-Oxoglutarate <=> N-Acetyl-L-glutamate 5-semialdehyde + L-Glutamate (R02283, EC 2.6.1.11). Catalysed by acetylornithine/N-succinyldiaminopimelate aminotransferase: A7U43_14425.
(5) N-Acetylornithine => L-Ornithine. N-Acetylornithine + L-Glutamate <=> L-Ornithine + N-Acetyl-L-glutamate (R02282, EC 2.3.1.35). Catalysed by glutamate N-acetyltransferase / amino-acid N-acetyltransferase: A7U43_14415.

## Pentose phosphate pathway, non-oxidative phase, fructose-6P => ribose-5P (module M00007, complete in this genome)
(1) D-Fructose 6-phosphate + D-Glyceraldehyde 3-phosphate <=> D-Erythrose 4-phosphate + D-Xylulose 5-phosphate (R01067, EC 2.2.1.1). Catalysed by transketolase: A7U43_17535.
(2) D-Erythrose 4-phosphate + D-Fructose 6-phosphate <=> Sedoheptulose 7-phosphate + D-Glyceraldehyde 3-phosphate. Sedoheptulose 7-phosphate + D-Glyceraldehyde 3-phosphate <=> D-Erythrose 4-phosphate + D-Fructose 6-phosphate (R08575, EC 2.2.1.2). Catalysed by transaldolase: A7U43_17540.
(3) Sedoheptulose 7-phosphate + D-Glyceraldehyde 3-phosphate <=> D-Ribose 5-phosphate + D-Xylulose 5-phosphate (R01641, EC 2.2.1.1). Catalysed by transketolase: A7U43_17535.
(4) D-Xylulose 5-phosphate <=> D-Ribulose 5-phosphate. D-Ribulose 5-phosphate <=> D-Xylulose 5-phosphate (R01529, EC 5.1.3.1). Catalysed by ribulose-phosphate 3-epimerase: A7U43_17700.
(5) D-Ribulose 5-phosphate <=> D-Ribose 5-phosphate. D-Ribose 5-phosphate <=> D-Ribulose 5-phosphate (R01056, EC 5.3.1.6). Catalysed by ribose 5-phosphate isomerase B: A7U43_11930.

## Serine biosynthesis, glycerate-3P => serine (module M00020, complete in this genome)
(1) 3-Phospho-D-glycerate <=> 3-Phosphonooxypyruvate. 3-Phospho-D-glycerate + NAD+ <=> 3-Phosphonooxypyruvate + NADH + H+ (R01513, EC 1.1.1.95). Catalysed by D-3-phosphoglycerate dehydrogenase / 2-oxoglutarate reductase: A7U43_20425.
(2) 3-Phosphonooxypyruvate <=> O-Phospho-L-serine. O-Phospho-L-serine + 2-Oxoglutarate <=> 3-Phosphonooxypyruvate + L-Glutamate (R04173, EC 2.6.1.52). Catalysed by phosphoserine aminotransferase: A7U43_08200.
(3) O-Phospho-L-serine => L-Serine. O-Phospho-L-serine + H2O <=> L-Serine + Orthophosphate (R00582, EC 3.1.3.3). Catalysed by phosphoserine phosphatase: A7U43_20685.

## Citrate cycle, first carbon oxidation, oxaloacetate => 2-oxoglutarate (module M00010, complete in this genome)
(1) Oxaloacetate + Acetyl-CoA => Citrate. Citrate + CoA <=> Acetyl-CoA + H2O + Oxaloacetate (R00351, EC 2.3.3.1). Catalysed by citrate synthase: A7U43_08235, A7U43_08255.
(2) Citrate => Isocitrate. Citrate <=> cis-Aconitate + H2O (R01325, EC 4.2.1.3). Catalysed by aconitate hydratase A / 2-methylisocitrate dehydratase: A7U43_17375. Then: Isocitrate <=> cis-Aconitate + H2O (R01900, EC 4.2.1.3). Catalysed by aconitate hydratase A / 2-methylisocitrate dehydratase: A7U43_17375. Alternatively: Citrate <=> Isocitrate (R01324, EC 4.2.1.3). Catalysed by aconitate hydratase A / 2-methylisocitrate dehydratase: A7U43_17375.
(3) Isocitrate => 2-Oxoglutarate. Isocitrate + NADP+ <=> Oxalosuccinate + NADPH + H+ (R01899, EC 1.1.1.42). Catalysed by isocitrate dehydrogenase: A7U43_09015. Then: Oxalosuccinate <=> 2-Oxoglutarate + CO2 (R00268, EC 1.1.1.42). Catalysed by isocitrate dehydrogenase: A7U43_09015. Alternatively: Isocitrate + NADP+ <=> 2-Oxoglutarate + CO2 + NADPH + H+ (R00267, EC 1.1.1.42). Catalysed by isocitrate dehydrogenase: A7U43_09015.

## Proline biosynthesis, glutamate => proline (module M00015, complete in this genome)
(1) L-Glutamate => L-Glutamyl 5-phosphate. ATP + L-Glutamate <=> ADP + L-Glutamyl 5-phosphate (R00239, EC 2.7.2.11). Catalysed by glutamate 5-kinase: A7U43_12315.
(2) L-Glutamyl 5-phosphate => L-Glutamate 5-semialdehyde. L-Glutamate 5-semialdehyde + Orthophosphate + NADP+ <=> L-Glutamyl 5-phosphate + NADPH + H+ (R03313, EC 1.2.1.41). Catalysed by glutamate-5-semialdehyde dehydrogenase: A7U43_12370.
(3) L-Glutamate 5-semialdehyde => (S)-1-Pyrroline-5-carboxylate. L-Glutamate 5-semialdehyde <=> (S)-1-Pyrroline-5-carboxylate + H2O (R03314). Non-enzymatic.
(4) (S)-1-Pyrroline-5-carboxylate => L-Proline. L-Proline + NADP+ <=> (S)-1-Pyrroline-5-carboxylate + NADPH + H+ (R01251, EC 1.5.1.2). Catalysed by pyrroline-5-carboxylate reductase: A7U43_26440.

## Arginine biosynthesis, ornithine => arginine (module M00844, complete in this genome)
(1) Carbamoyl phosphate + L-Ornithine => L-Citrulline. Carbamoyl phosphate + L-Ornithine <=> Orthophosphate + L-Citrulline (R01398, EC 2.1.3.3). Catalysed by ornithine carbamoyltransferase: A7U43_14430, A7U43_18025.
(2) L-Citrulline + L-Aspartate => N-(L-Arginino)succinate. ATP + L-Citrulline + L-Aspartate <=> AMP + Diphosphate + N-(L-Arginino)succinate (R01954, EC 6.3.4.5). Catalysed by argininosuccinate synthase: A7U43_14440.
(3) N-(L-Arginino)succinate => L-Arginine + Fumarate. N-(L-Arginino)succinate <=> Fumarate + L-Arginine (R01086, EC 4.3.2.1). Catalysed by argininosuccinate lyase: A7U43_14445.

## Cysteine biosynthesis, homocysteine + serine => cysteine (module M00338, complete in this genome)
(1) L-Serine + L-Homocysteine => L-Cystathionine. L-Serine + L-Homocysteine <=> L-Cystathionine + H2O (R01290, EC 4.2.1.22). Catalysed by cystathionine beta-synthase: A7U43_09165.
(2) L-Cystathionine => L-Cysteine. L-Cystathionine + H2O <=> L-Cysteine + Ammonia + 2-Oxobutanoate (R01001, EC 4.4.1.1). Catalysed by cystathionine gamma-lyase: A7U43_20325.

## Methionine biosynthesis, aspartate => homoserine => methionine (module M00017, partly present)
(1) L-Aspartate => 4-Phospho-L-aspartate. Reaction R00480 (A7U43_05370), as in step 1 of module M00016.
(2) 4-Phospho-L-aspartate => L-Aspartate 4-semialdehyde. Reaction R02291 (A7U43_05375), as in step 2 of module M00016.
(3) L-Aspartate 4-semialdehyde => L-Homoserine. Reaction R01773 (A7U43_10620), as in step 3 of module M00018. Alternatively: Reaction R01775 (A7U43_10620), as in step 3 of module M00018.
(4) L-Homoserine => O-Succinyl-L-homoserine. Succinyl-CoA + L-Homoserine <=> CoA + O-Succinyl-L-homoserine (R01777, EC 2.3.1.46). Catalysed by homoserine O-acetyltransferase/O-succinyltransferase: A7U43_06960, A7U43_09005.
(5) O-Succinyl-L-homoserine => L-Cystathionine. O-Succinyl-L-homoserine + L-Cysteine <=> L-Cystathionine + Succinate (R03260, EC 2.5.1.48). Catalysed by cystathionine gamma-synthase: A7U43_09185.
(6) From the product of step 3: L-Homoserine => O-Phospho-L-homoserine. Reaction R01771 (A7U43_10630), as in step 4 of module M00018.
(7) O-Phospho-L-homoserine => L-Cystathionine. Reaction R13363.
(8) L-Cystathionine => L-Homocysteine. Reaction R01286.
(9) L-Homocysteine => L-Methionine. 5-Methyltetrahydrofolate + L-Homocysteine <=> Tetrahydrofolate + L-Methionine (R00946, EC 2.1.1.13). Catalysed by 5-methyltetrahydrofolate--homocysteine methyltransferase: A7U43_16810.

## Tryptophan biosynthesis, chorismate => tryptophan (module M00023, partly present)
(1) Chorismate => Anthranilate. Chorismate + Ammonia <=> Anthranilate + Pyruvate + H2O (R00985, EC 4.1.3.27). Catalysed by anthranilate synthase component I: A7U43_16965. Alternatively: Chorismate + L-Glutamine <=> Anthranilate + Pyruvate + L-Glutamate (R00986, EC 4.1.3.27). Catalysed by anthranilate synthase component I: A7U43_16965.
(2) Anthranilate => N-(5-Phospho-D-ribosyl)anthranilate. N-(5-Phospho-D-ribosyl)anthranilate + Diphosphate <=> Anthranilate + 5-Phospho-alpha-D-ribose 1-diphosphate (R01073, EC 2.4.2.18). Catalysed by anthranilate phosphoribosyltransferase: A7U43_13630.
(3) N-(5-Phospho-D-ribosyl)anthranilate <=> 1-(2-Carboxyphenylamino)-1-deoxy-D-ribulose 5-phosphate (R03509, EC 5.3.1.24). Catalysed by phosphoribosyl isomerase A: A7U43_17005.
(4) 1-(2-Carboxyphenylamino)-1-deoxy-D-ribulose 5-phosphate => Indoleglycerol phosphate. 1-(2-Carboxyphenylamino)-1-deoxy-D-ribulose 5-phosphate <=> Indoleglycerol phosphate + CO2 + H2O (R03508, EC 4.1.1.48). Catalysed by indole-3-glycerol phosphate synthase: A7U43_16955.
(5) Indoleglycerol phosphate => L-Tryptophan. L-Serine + Indoleglycerol phosphate <=> L-Tryptophan + D-Glyceraldehyde 3-phosphate + H2O (R02722, EC 4.2.1.20). Catalysed by tryptophan synthase alpha chain: A7U43_16945; tryptophan synthase beta chain: A7U43_16950.

## Phenylalanine biosynthesis, chorismate => phenylpyruvate => phenylalanine (module M00024, partly present)
(1) Chorismate <=> Prephenate (R01715, EC 5.4.99.5). Catalysed by chorismate mutase: A7U43_21545, A7U43_24475.
(2) Prephenate => Phenylpyruvate. Prephenate <=> Phenylpyruvate + H2O + CO2 (R01373, EC 4.2.1.51). Catalysed by prephenate dehydratase: A7U43_04680.
(3) Phenylpyruvate => L-Phenylalanine. L-Phenylalanine + 2-Oxoglutarate <=> Phenylpyruvate + L-Glutamate (R00694, EC 2.6.1.9). Catalysed by histidinol-phosphate aminotransferase: A7U43_04985, A7U43_13335, A7U43_17020.

## Tyrosine biosynthesis, chorismate => HPP => tyrosine (module M00025, partly present)
(1) Chorismate => Prephenate. Reaction R01715 (A7U43_21545, A7U43_24475), as in step 1 of module M00024.
(2) Prephenate => 3-(4-Hydroxyphenyl)pyruvate. Prephenate + NAD+ <=> 3-(4-Hydroxyphenyl)pyruvate + CO2 + NADH + H+ (R01728, EC 1.3.1.12). Catalysed by prephenate dehydrogenase: A7U43_05070.
(3) 3-(4-Hydroxyphenyl)pyruvate => L-Tyrosine. L-Tyrosine + 2-Oxoglutarate <=> 3-(4-Hydroxyphenyl)pyruvate + L-Glutamate (R00734, EC 2.6.1.9). Catalysed by histidinol-phosphate aminotransferase: A7U43_04985, A7U43_13335, A7U43_17020.

## Isoleucine biosynthesis, pyruvate => 2-oxobutanoate (module M00535, partly present)
(1) Pyruvate => (R)-2-Methylmalate. Reaction R07399.
(2) (R)-2-Methylmalate => 2-Methylmaleate. (R)-2-Methylmalate <=> 2-Methylmaleate + H2O (R03896, EC 4.2.1.35). Catalysed by 3-isopropylmalate/(R)-2-methylmalate dehydratase large subunit: A7U43_20360; 3-isopropylmalate/(R)-2-methylmalate dehydratase small subunit: A7U43_20355.
(3) 2-Methylmaleate => D-erythro-3-Methylmalate. 2-Methylmaleate + H2O <=> D-erythro-3-Methylmalate (R03898, EC 4.2.1.35). Catalysed by 3-isopropylmalate/(R)-2-methylmalate dehydratase large subunit: A7U43_20360; 3-isopropylmalate/(R)-2-methylmalate dehydratase small subunit: A7U43_20355.
(4) D-erythro-3-Methylmalate => 2-Oxobutanoate. 2-Oxobutanoate + CO2 + NADH + H+ <=> D-erythro-3-Methylmalate + NAD+ (R00994, EC 1.1.1.85). Catalysed by 3-isopropylmalate dehydrogenase: A7U43_20420.

## Formaldehyde assimilation, ribulose monophosphate pathway (module M00345, partly present)
(1) D-Ribulose 5-phosphate + Formaldehyde <=> D-arabino-Hex-3-ulose 6-phosphate. Reaction R05338.
(2) D-arabino-Hex-3-ulose 6-phosphate <=> D-Fructose 6-phosphate. Reaction R05339.
(3) D-Fructose 6-phosphate <=> D-Fructose 1,6-bisphosphate. ATP + D-Fructose 6-phosphate <=> ADP + D-Fructose 1,6-bisphosphate (R00756, EC 2.7.1.11). Catalysed by 6-phosphofructokinase 2: A7U43_10465; ATP-dependent phosphofructokinase / diphosphate-dependent phosphofructokinase: A7U43_20490.
(4) D-Fructose 1,6-bisphosphate <=> D-Glyceraldehyde 3-phosphate. D-Fructose 1,6-bisphosphate <=> Glycerone phosphate + D-Glyceraldehyde 3-phosphate (R01068, EC 4.1.2.13). Catalysed by fructose-bisphosphate aldolase, class II: A7U43_03505, A7U43_12445, A7U43_27300.

## Further reactions
  L-Threonine => 2-Oxobutanoate. L-Threonine <=> 2-Oxobutanoate + Ammonia (R00996, EC 4.3.1.19). Catalysed by threonine dehydratase: A7U43_15535, A7U43_17130.
  L-Methionine => S-Adenosyl-L-methionine. Orthophosphate + Diphosphate + S-Adenosyl-L-methionine <=> ATP + L-Methionine + H2O (R00177, EC 2.5.1.6). Catalysed by S-adenosylmethionine synthetase: A7U43_17750.
  L-Arginine => L-Ornithine + Urea. L-Arginine + H2O <=> L-Ornithine + Urea (R00551, EC 3.5.3.1). Catalysed by arginase: A7U43_05210.
  L-Arogenate => L-Phenylalanine. L-Arogenate <=> L-Phenylalanine + H2O + CO2 (R00691, EC 4.2.1.51). Catalysed by prephenate dehydratase: A7U43_04680.
  D-Ribose 5-phosphate => 5-Phospho-alpha-D-ribose 1-diphosphate. ATP + D-Ribose 5-phosphate <=> AMP + 5-Phospho-alpha-D-ribose 1-diphosphate (R01049, EC 2.7.6.1). Catalysed by ribose-phosphate pyrophosphokinase: A7U43_24030.
  L-Aspartate 4-semialdehyde => L-2,4-Diaminobutanoate. L-Glutamate + L-Aspartate 4-semialdehyde <=> 2-Oxoglutarate + L-2,4-Diaminobutanoate (R06977, EC 2.6.1.76). Catalysed by diaminobutyrate-2-oxoglutarate transaminase: A7U43_16695.
  Pyruvate => Oxaloacetate. ATP + Pyruvate + HCO3- <=> ADP + Orthophosphate + Oxaloacetate (R00344, EC 6.4.1.1). Catalysed by pyruvate carboxylase: A7U43_20150.
  3-Methyl-2-oxobutanoic acid => alpha-Isopropylmalate. alpha-Isopropylmalate + CoA <=> Acetyl-CoA + 3-Methyl-2-oxobutanoic acid + H2O (R01213, EC 2.3.3.13). Catalysed by 2-isopropylmalate synthase: A7U43_05310.
  alpha-Isopropylmalate => (2R,3S)-3-Isopropylmalate. (2R,3S)-3-Isopropylmalate <=> alpha-Isopropylmalate (R10170, EC 4.2.1.33). Catalysed by 3-isopropylmalate/(R)-2-methylmalate dehydratase large subunit: A7U43_20360; 3-isopropylmalate/(R)-2-methylmalate dehydratase small subunit: A7U43_20355.
  (2R,3S)-3-Isopropylmalate => 4-Methyl-2-oxopentanoate. (2R,3S)-3-Isopropylmalate + NAD+ <=> 4-Methyl-2-oxopentanoate + CO2 + NADH + H+ (R10052, EC 1.1.1.85). Catalysed by 3-isopropylmalate dehydrogenase: A7U43_20420.
  L-Aspartate => L-Asparagine. ATP + L-Aspartate + L-Glutamine + H2O <=> AMP + Diphosphate + L-Asparagine + L-Glutamate (R00578, EC 6.3.5.4). Catalysed by asparagine synthase (glutamine-hydrolysing): A7U43_13580, A7U43_19985.
  L-Glutamate => L-Glutamine. ATP + L-Glutamate + Ammonia <=> ADP + Orthophosphate + L-Glutamine (R00253, EC 6.3.1.2). Catalysed by glutamine synthetase: A7U43_05360, A7U43_12025, A7U43_13425, A7U43_13465, A7U43_15445, A7U43_19535, A7U43_22010.
  L-Glutamine => L-Glutamate. 2 L-Glutamate + NADP+ <=> L-Glutamine + 2-Oxoglutarate + NADPH + H+ (R00114, EC 1.4.1.13). Catalysed by glutamate synthase (NADPH) large chain: A7U43_04545, A7U43_13920; glutamate synthase (NADPH) small chain: gltD (A7U43_04550), gltD (A7U43_13925).
  L-Threonine <=> Glycine. L-Threonine <=> Glycine + Acetaldehyde (R00751, EC 4.1.2.48). Catalysed by threonine aldolase: A7U43_05195.
  Glycine <=> L-Serine. 5,10-Methylenetetrahydrofolate + Glycine + H2O <=> Tetrahydrofolate + L-Serine (R00945, EC 2.1.2.1). Catalysed by glycine hydroxymethyltransferase: A7U43_09255.
  L-Serine => Pyruvate. L-Serine <=> Pyruvate + Ammonia (R00220, EC 4.3.1.19). Catalysed by threonine dehydratase: A7U43_15535, A7U43_17130.
  2-Oxoglutarate <=> L-Glutamate. L-Alanine + 2-Oxoglutarate <=> Pyruvate + L-Glutamate (R00258, EC 2.6.1.2). Catalysed by alanine-synthesizing transaminase: A7U43_27550.
  (S)-1-Pyrroline-5-carboxylate => L-Proline. L-Proline + NAD+ <=> (S)-1-Pyrroline-5-carboxylate + NADH + H+ (R01248, EC 1.5.1.2). Catalysed by pyrroline-5-carboxylate reductase: A7U43_26440.
  L-Histidinol => L-Histidine. L-Histidinol + 2 NAD+ + H2O <=> L-Histidine + 2 NADH + 2 H+ (R01158, EC 1.1.1.23). Catalysed by histidinol dehydrogenase: A7U43_17025.
  L-Leucine <=> 4-Methyl-2-oxopentanoate. L-Leucine + 2-Oxoglutarate <=> 4-Methyl-2-oxopentanoate + L-Glutamate (R01090, EC 2.6.1.42). Catalysed by branched-chain amino acid aminotransferase: A7U43_13530, A7U43_27130.

## Modules complete in this genome
  Valine/isoleucine biosynthesis, pyruvate => valine / 2-oxobutanoate => isoleucine (M00019)
  Serine biosynthesis, glycerate-3P => serine (M00020)
  Shikimate pathway, phosphoenolpyruvate + erythrose-4P => chorismate (M00022)
  Histidine biosynthesis, PRPP => histidine (M00026)
  Ornithine biosynthesis, glutamate => ornithine (M00028)
  Ectoine biosynthesis, aspartate => ectoine (M00033)
  Cysteine biosynthesis, homocysteine + serine => cysteine (M00338)
  Citrate cycle, first carbon oxidation, oxaloacetate => 2-oxoglutarate (M00010)
  Glycolysis, core module involving three-carbon compounds (M00002)
  PRPP biosynthesis, ribose-5P => PRPP (M00005)
  Pentose phosphate pathway, non-oxidative phase, fructose-6P => ribose-5P (M00007)
  Proline biosynthesis, glutamate => proline (M00015)
  Lysine biosynthesis, succinyl-DAP pathway, aspartate => lysine (M00016)
  Threonine biosynthesis, aspartate => homoserine => threonine (M00018)
  Isoleucine biosynthesis, threonine => 2-oxobutanoate => isoleucine (M00570)
  Leucine biosynthesis, 2-oxoisovalerate => 2-oxoisocaproate (M00432)
  Arginine biosynthesis, ornithine => arginine (M00844)
